Cardiolipin Biosynthesis CL(18:2(9Z,12Z)/18:2(9Z,12Z)/22:5(4Z,7Z,10Z,13Z,16Z)/18:1(9Z)) (SMP0079624, PW080640)

Organism: Bos taurus
Category: Metabolic
Propagated by homology from PW030303

Description:
Cardiolipin (CL) is an important component of the inner mitochondrial membrane where it constitutes about 20% of the total lipid composition. It is essential for the optimal function of numerous enzymes that are involved in mitochondrial energy metabolism. (Wikipedia) Cardiolipin biosynthesis occurs mainly in the mitochondria, but there also exists an alternative synthesis route for CDP-diacylglycerol that takes place in the endoplasmic reticulum. This second route may supplement this pathway. All membrane-localized enzymes are coloured dark green in the image. First, dihydroxyacetone phosphate (or glycerone phosphate) from glycolysis is used by the cytosolic enzyme glycerol-3-phosphate dehydrogenase [NAD(+)] to synthesize sn-glycerol 3-phosphate. Second, the mitochondrial outer membrane enzyme glycerol-3-phosphate acyltransferase esterifies an acyl-group to the sn-1 position of sn-glycerol 3-phosphate to form 1-acyl-sn-glycerol 3-phosphate (lysophosphatidic acid or LPA). Third, the enzyme 1-acyl-sn-glycerol-3-phosphate acyltransferase converts LPA into phosphatidic acid (PA or 1,2-diacyl-sn-glycerol 3-phosphate) by esterifying an acyl-group to the sn-2 position of the glycerol backbone. PA is then transferred to the inner mitochondrial membrane to continue cardiolipin synthesis. Fourth, magnesium-dependent phosphatidate cytidylyltransferase catalyzes the conversion of PA into CDP-diacylglycerol. Fifth, CDP-diacylglycerol--glycerol-3-phosphate 3-phosphatidyltransferase synthesizes phosphatidylglycerophosphate (PGP). Sixth, phosphatidylglycerophosphatase and protein-tyrosine phosphatase dephosphorylates PGP to form phosphatidylglycerol (PG). Last, cardiolipin synthase catalyzes the synthesis of cardiolipin by transferring a phosphatidyl group from a second CDP-diacylglycerol to PG. It requires a divalent metal cation cofactor.

Proteins:
Glycerol-3-phosphate dehydrogenase [NAD(+)], cytoplasmic (GPD1, Q5EA88); Phosphatidate cytidylyltransferase 2 (CDS2, A0JNC1); Dihydroxyacetone phosphate acyltransferase (GNPAT, A4IF87); CDP-diacylglycerol--glycerol-3-phosphate 3-phosphatidyltransferase, mitochondrial (PGS1, Q2KJ28); CRLS1 protein (CRLS1, A5PJS7); Protein tyrosine phosphatase, mitochondrial 1 (PTPMT1, Q2NKZ7); 1-acyl-sn-glycerol-3-phosphate acyltransferase delta (AGPAT4, Q5E9R2)

Metabolites:
CDP-DG(18:2(9Z,12Z)/18:2(9Z,12Z)); CDP-DG(22:5(4Z,7Z,10Z,13Z,16Z)/18:1(9Z)); CL(18:2(9Z,12Z)/18:2(9Z,12Z)/22:5(4Z,7Z,10Z,13Z,16Z)/18:1(9Z)); Coenzyme A; Cytidine monophosphate; Cytidine triphosphate; Dihydroxyacetone phosphate; Glycerol 3-phosphate; Hydrogen Ion; LPA(18:2(9Z,12Z)/0:0); Linoleoyl-CoA; NAD; NADH; PA(18:2(9Z,12Z)/18:2(9Z,12Z)); PG(18:2(9Z,12Z)/18:2(9Z,12Z)); PGP(18:2(9Z,12Z)/18:2(9Z,12Z)); Phosphate; Pyrophosphate; Water

Reactions and transport:
1. NADH + Dihydroxyacetone phosphate + Hydrogen Ion => NAD + Glycerol 3-phosphate; catalysed by Glycerol-3-phosphate dehydrogenase [NAD(+)], cytoplasmic (GPD1)
2. Linoleoyl-CoA + Glycerol 3-phosphate => Coenzyme A + LPA(18:2(9Z,12Z)/0:0); catalysed by Dihydroxyacetone phosphate acyltransferase (GNPAT)
3. Linoleoyl-CoA + LPA(18:2(9Z,12Z)/0:0) => Coenzyme A + PA(18:2(9Z,12Z)/18:2(9Z,12Z)); catalysed by 1-acyl-sn-glycerol-3-phosphate acyltransferase delta (AGPAT4)
4. Transport: PA(18:2(9Z,12Z)/18:2(9Z,12Z)) [Mitochondrial Outer Membrane] => PA(18:2(9Z,12Z)/18:2(9Z,12Z)) [Mitochondrial Inner Membrane]
5. Cytidine triphosphate + PA(18:2(9Z,12Z)/18:2(9Z,12Z)) => CDP-DG(18:2(9Z,12Z)/18:2(9Z,12Z)) + Pyrophosphate; catalysed by Phosphatidate cytidylyltransferase 2 (CDS2); EC 2.7.7.41
6. CDP-DG(18:2(9Z,12Z)/18:2(9Z,12Z)) + Glycerol 3-phosphate => Cytidine monophosphate + PGP(18:2(9Z,12Z)/18:2(9Z,12Z)); catalysed by CDP-diacylglycerol--glycerol-3-phosphate 3-phosphatidyltransferase, mitochondrial (PGS1); EC 2.7.8.5
7. Water + PGP(18:2(9Z,12Z)/18:2(9Z,12Z)) => Phosphate + PG(18:2(9Z,12Z)/18:2(9Z,12Z)); catalysed by Protein tyrosine phosphatase, mitochondrial 1 (PTPMT1)
8. CDP-DG(22:5(4Z,7Z,10Z,13Z,16Z)/18:1(9Z)) + PG(18:2(9Z,12Z)/18:2(9Z,12Z)) => Cytidine monophosphate + CL(18:2(9Z,12Z)/18:2(9Z,12Z)/22:5(4Z,7Z,10Z,13Z,16Z)/18:1(9Z)); catalysed by CRLS1 protein (CRLS1)

Linked pathways:
Glycolysis via Dihydroxyacetone phosphate

References:
PMID 22409430